Path2Models BMID000000142672: Zeatin biosynthesis
Organism: Sinorhizobium meliloti Rm41
1 reaction and 1 gene.
The model assigns no subsystems; reactions are grouped by the KEGG pathway of their KEGG reaction, so a group may be only a fragment of its pathway. Arrows are two-way because the pipeline did not curate directions.

1. delta2-isopentenyl-diphosphate:tRNA isopentenyltransferase, EC 2.5.1.75, 2.5.1.8
   Dimethylallyl diphosphate + polynucleotide <-> diphosphate(3-) + tRNA containing 6-isopentenyladenosine  (intracellular)
   Genes: BN406_01940
   KEGG R01122